Bl_obeum_A2162 (cumbof/muODE): glycolysis IV (plant cytosol)
Organism: an organism or community that the file does not name
37 reactions and 8 genes.

1. 2-phospho-D-glycerate hydro-lyase (phosphoenolpyruvate-forming), EC 4.2.1.11
   2-Phospho-D-glycerate <-> H2O + Phosphoenolpyruvate  (cytosol)
   Genes: NZ_DS483518_1_515
   KEGG R00658; MetaNetX MNXR97932

2. ATP:pyruvate 2-O-phosphotransferase, EC 2.7.1.40
   H+ + ADP + Phosphoenolpyruvate -> Pyruvate + ATP  (cytosol)
   Genes: NZ_DS483518_1_362
   KEGG R00200; MetaNetX MNXR103371

3. GTP:pyruvate 2-O-phosphotransferase, EC 2.7.1.40
   H+ + Phosphoenolpyruvate + GDP -> Pyruvate + GTP  (cytosol)
   Genes: NZ_DS483518_1_362
   KEGG R00430; MetaNetX MNXR100460

4. CTP:pyruvate 2-O-phosphotransferase, EC 2.7.1.40
   H+ + Phosphoenolpyruvate + CDP -> Pyruvate + CTP  (cytosol)
   Genes: NZ_DS483518_1_362
   KEGG R00572; MetaNetX MNXR103373

5. CTP:D-fructose-6-phosphate 1-phosphotransferase, EC 2.7.1.11
   CTP + D-fructose-6-phosphate -> H+ + CDP + D-fructose-1,6-bisphosphate  (cytosol)
   Genes: NZ_DS483518_1_361
   KEGG R00767; MetaNetX MNXR106674

6. D-fructose-1,6-bisphosphate D-glyceraldehyde-3-phosphate-lyase (glycerone-phosphate-forming), EC 4.1.2.13
   D-fructose-1,6-bisphosphate <-> Glycerone-phosphate + Glyceraldehyde3-phosphate  (cytosol)
   Genes: NZ_DS483517_1_255
   KEGG R01068; MetaNetX MNXR99459

7. D-glyceraldehyde-3-phosphate aldose-ketose-isomerase, EC 5.3.1.1
   Glyceraldehyde3-phosphate <-> Glycerone-phosphate  (cytosol)
   Genes: NZ_DS483518_1_516
   KEGG R01015; MetaNetX MNXR104918

8. Sedoheptulose 1,7-bisphosphate D-glyceraldehyde-3-phosphate-lyase, EC 4.1.2.13
   Sedoheptulose 1,7-bisphosphate <-> Glycerone-phosphate + D-Erythrose4-phosphate  (cytosol)
   Genes: NZ_DS483517_1_255
   KEGG R01829; MetaNetX MNXR99461

9. D-Fructose 1-phosphate D-glyceraldehyde-3-phosphate-lyase, EC 4.1.2.13
   D-fructose-1-phosphate <-> Glycerone-phosphate + D-Glyceraldehyde  (cytosol)
   Genes: NZ_DS483517_1_255
   KEGG R02568; MetaNetX MNXR99460

10. beta-D-fructose-1,6-bisphosphate D-glyceraldehyde-3-phosphate-lyase (glycerone-phosphate-forming), EC 4.1.2.13
   1,6-di-O-phosphonato-beta-D-fructofuranose <-> Glycerone-phosphate + Glyceraldehyde3-phosphate  (cytosol)
   Genes: NZ_DS483517_1_255

11. D-glyceraldehyde 3-phosphate:NADP+ oxidoreductase, EC 1.2.1.9
   H2O + NADP + Glyceraldehyde3-phosphate -> 2 H+ + NADPH + 3-Phosphoglycerate  (cytosol)
   KEGG R01058; MetaNetX MNXR106811

12. ATP:3-phospho-D-glycerate 1-phosphotransferase, EC 2.7.2.3
   ATP + 3-Phosphoglycerate <-> ADP + 1,3-Bisphospho-D-glycerate  (cytosol)
   Genes: NZ_DS483518_1_517
   KEGG R01512; MetaNetX MNXR102538

13. D-Glyceraldehyde-3-phosphate:NAD+ oxidoreductase(phosphorylating), EC 1.2.1.12
   Phosphate + NAD + Glyceraldehyde3-phosphate <-> H+ + NADH + 1,3-Bisphospho-D-glycerate  (cytosol)
   Genes: NZ_DS483518_1_518
   KEGG R01061; MetaNetX MNXR100040

14. 2-Phospho-D-glycerate 2,3-phosphomutase, EC 5.4.2.11
   2-Phospho-D-glycerate <-> 3-Phosphoglycerate  (cytosol)
   Genes: NZ_DS483515_1_9
   KEGG R01518; MetaNetX MNXR102547

15. CTP:Sedoheptulose 7-phosphate 1-phosphotransferase, EC 2.7.1.11
   CTP + Sedoheptulose7-phosphate -> H+ + CDP + Sedoheptulose 1,7-bisphosphate  (cytosol)
   Genes: NZ_DS483518_1_361

16. CTP:D-Tagatose 6-phosphate 1-phosphotransferase, EC 2.7.1.11
   CTP + D-Tagatose 6-phosphate -> H+ + CDP + D-Tagatose 1,6-biphosphate  (cytosol)
   Genes: NZ_DS483518_1_361
   KEGG R03237; MetaNetX MNXR108039

17. CTP:D-fructose-6-phosphate 1-phosphotransferase, EC 2.7.1.11
   CTP + 6-O-phosphonato-beta-D-fructofuranose -> H+ + CDP + 1,6-di-O-phosphonato-beta-D-fructofuranose  (cytosol)
   Genes: NZ_DS483518_1_361

18. UTP:pyruvate 2-O-phosphotransferase, EC 2.7.1.40
   H+ + UDP + Phosphoenolpyruvate -> Pyruvate + UTP  (cytosol)
   Genes: NZ_DS483518_1_362
   KEGG R00659; MetaNetX MNXR103372

19. UTP:D-fructose-6-phosphate 1-phosphotransferase, EC 2.7.1.11
   UTP + D-fructose-6-phosphate -> H+ + UDP + D-fructose-1,6-bisphosphate  (cytosol)
   Genes: NZ_DS483518_1_361
   KEGG R00769; MetaNetX MNXR106676

20. UTP:Sedoheptulose 7-phosphate 1-phosphotransferase, EC 2.7.1.11
   UTP + Sedoheptulose7-phosphate -> H+ + UDP + Sedoheptulose 1,7-bisphosphate  (cytosol)
   Genes: NZ_DS483518_1_361

21. UTP:D-Tagatose 6-phosphate 1-phosphotransferase, EC 2.7.1.11
   UTP + D-Tagatose 6-phosphate -> H+ + UDP + D-Tagatose 1,6-biphosphate  (cytosol)
   Genes: NZ_DS483518_1_361
   KEGG R03238; MetaNetX MNXR108040

22. UTP:D-fructose-6-phosphate 1-phosphotransferase, EC 2.7.1.11
   UTP + 6-O-phosphonato-beta-D-fructofuranose -> H+ + UDP + 1,6-di-O-phosphonato-beta-D-fructofuranose  (cytosol)
   Genes: NZ_DS483518_1_361

23. ITP:pyruvate 2-O-phosphotransferase, EC 2.7.1.40
   H+ + Phosphoenolpyruvate + IDP -> Pyruvate + ITP  (cytosol)
   Genes: NZ_DS483518_1_362
   KEGG R00724; MetaNetX MNXR103374

24. ITP:D-fructose-6-phosphate 1-phosphotransferase, EC 2.7.1.11
   ITP + D-fructose-6-phosphate -> H+ + IDP + D-fructose-1,6-bisphosphate  (cytosol)
   Genes: NZ_DS483518_1_361
   KEGG R00770; MetaNetX MNXR106677

25. ITP:Sedoheptulose 7-phosphate 1-phosphotransferase, EC 2.7.1.11
   ITP + Sedoheptulose7-phosphate -> H+ + IDP + Sedoheptulose 1,7-bisphosphate  (cytosol)
   Genes: NZ_DS483518_1_361

26. ITP:D-Tagatose 6-phosphate 1-phosphotransferase, EC 2.7.1.11
   ITP + D-Tagatose 6-phosphate -> H+ + IDP + D-Tagatose 1,6-biphosphate  (cytosol)
   Genes: NZ_DS483518_1_361
   KEGG R03239; MetaNetX MNXR108041

27. ITP:D-fructose-6-phosphate 1-phosphotransferase, EC 2.7.1.11
   ITP + 6-O-phosphonato-beta-D-fructofuranose -> H+ + IDP + 1,6-di-O-phosphonato-beta-D-fructofuranose  (cytosol)
   Genes: NZ_DS483518_1_361

28. dATP:pyruvate 2-O-phosphotransferase, EC 2.7.1.40
   H+ + Phosphoenolpyruvate + dADP -> Pyruvate + dATP  (cytosol)
   Genes: NZ_DS483518_1_362
   KEGG R01138; MetaNetX MNXR97145

29. dGTP:pyruvate 2-O-phosphotransferase, EC 2.7.1.40
   H+ + Phosphoenolpyruvate + dGDP -> Pyruvate + dGTP  (cytosol)
   Genes: NZ_DS483518_1_362
   KEGG R01858; MetaNetX MNXR95613

30. NTP:pyruvate O2-phosphotransferase, EC 2.7.1.40
   H+ + Phosphoenolpyruvate + NDP -> Pyruvate + NTP  (cytosol)
   Genes: NZ_DS483518_1_362
   KEGG R02320; MetaNetX MNXR107441

31. ATP:D-fructose-6-phosphate 1-phosphotransferase, EC 2.7.1.11
   ATP + D-fructose-6-phosphate -> H+ + ADP + D-fructose-1,6-bisphosphate  (cytosol)
   Genes: NZ_DS483518_1_361
   KEGG R00756; MetaNetX MNXR106666

32. diphosphate:D-fructose-6-phosphate 1-phosphotransferase, EC 2.7.1.90
   PPi + D-fructose-6-phosphate -> H+ + Phosphate + D-fructose-1,6-bisphosphate  (cytosol)
   Genes: NZ_DS483518_1_361
   KEGG R00764; MetaNetX MNXR106672

33. ATP:Sedoheptulose 7-phosphate 1-phosphotransferase, EC 2.7.1.11
   ATP + Sedoheptulose7-phosphate -> H+ + ADP + Sedoheptulose 1,7-bisphosphate  (cytosol)
   Genes: NZ_DS483518_1_361
   KEGG R01843; MetaNetX MNXR102510

34. ATP:D-tagatose-6-phosphate 1-phosphotransferase, EC 2.7.1.11
   ATP + D-Tagatose 6-phosphate -> H+ + ADP + D-Tagatose 1,6-biphosphate  (cytosol)
   Genes: NZ_DS483518_1_361
   KEGG R03236; MetaNetX MNXR102509

35. 3-Phospho-D-erythronate hydro-lyase, EC 4.2.1.11
   3-Phospho-D-erythronate <-> H2O + Phosphoenol-4-deoxy-3-tetrulosonate  (cytosol)
   Genes: NZ_DS483518_1_515
   KEGG R04206; MetaNetX MNXR108733

36. diphosphate:beta-D-fructose-6-phosphate 1-phosphotransferase, EC 2.7.1.90
   PPi + 6-O-phosphonato-beta-D-fructofuranose -> H+ + Phosphate + 1,6-di-O-phosphonato-beta-D-fructofuranose  (cytosol)
   Genes: NZ_DS483518_1_361

37. ATP:D-fructose-6-phosphate 1-phosphotransferase, EC 2.7.1.11
   ATP + 6-O-phosphonato-beta-D-fructofuranose -> H+ + ADP + 1,6-di-O-phosphonato-beta-D-fructofuranose  (cytosol)
   Genes: NZ_DS483518_1_361

Genes: NZ_DS483518_1_362, NZ_DS483518_1_515, NZ_DS483518_1_361, NZ_DS483518_1_516, NZ_DS483518_1_518, NZ_DS483517_1_255, NZ_DS483518_1_517, NZ_DS483515_1_9